One subsystem of mCADRE_iMiceBrain (BaloniLab/iMiceBrain), a genome-scale metabolic model of Mus musculus: 17 reactions and 23 genes.

1. Adenosine deaminase, extracellular, EC 3.5.4.4
   H+ + H2O + Adenosine → Inosine + Ammonium  (extracellular)
   Genes: Ada

2. 5'-nucleotidase (AMP), lysosome, EC 3.1.3.5
   H2O + AMP → Adenosine + Orthophosphate  (lysosome)
   Genes: Acp2 or Acp3 or Acp6 or Acp5

3. 5'-nucleotidase (GMP), lysosome, EC 3.1.3.5
   H2O + Guanosine-5'-Monophosphate → Guanosine + Orthophosphate  (lysosome)
   Genes: Acp2 or Acp3 or Acp6 or Acp5

4. Pyrophosphate phosphohydrolase EC:3.6.1.1
   H2O + Diphosphate → H+ + 2 Orthophosphate  (peroxisome)
   Genes: Lhpp or Ppa2 or Ppa1

5. Adenosine 5-monophosphate phosphohydrolase Purine metabolism EC:3.1.3.5
   H2O + AMP → Orthophosphate + Adenosine  (mitochondrion)
   Genes: Nt5c2 or Nt5c1a or Nt5c3 or Nt5c or Nt5e or Nt5c1b or Nt5m

6. Nucleoside triphosphate pyrophosphorylase (gtp), EC 3.6.1.-, 3.6.1.8, 3.6.1.9
   H2O + GTP → H+ + Diphosphate + Guanosine-5'-Monophosphate  (cytoplasm)
   Genes: Itpa

7. ITP Diphosphohydrolase
   H2O + Iinosine-5'-Triphosphate ⇌ H+ + Orthophosphate + Inosine-5'-Diphosphate  (extracellular)
   Genes: Entpd1 or Entpd3 or Entpd8

8. Mitochondrial Carrier (MC) TCDB:2.A.29.20.1
   ATP [cytoplasm] + AMP [peroxisome] ⇌ AMP [cytoplasm] + ATP [peroxisome]
   Genes: Slc25a17

9. Postulated Transport Reaction
   ATP [cytoplasm] + ADP [lysosome] → ADP [cytoplasm] + ATP [lysosome]

10. Utilized transport, EC 2.7.4.6
   ADP [cytoplasm] + ATP [peroxisome] ⇌ ATP [cytoplasm] + ADP [peroxisome]

11. Purine-nucleoside phosphorylase (Deoxyadenosine), EC 2.4.2.1
   Orthophosphate + 2-Deoxyadenosine ⇌ 2-Deoxy-D-Ribose 1-Phosphate + Adenine  (cytoplasm)
   Genes: Pnp2 or Pnp

12. Purine-nucleoside phosphorylase (Deoxyguanosine), EC 2.4.2.1, 2.4.2.4
   Orthophosphate + Deoxyguanosine ⇌ 2-Deoxy-D-Ribose 1-Phosphate + Guanine  (cytoplasm)
   Genes: Pnp2 or Pnp

13. Purine-nucleoside phosphorylase (Deoxyinosine), EC 2.4.2.1, 2.4.2.4
   Orthophosphate + Deoxyinosine ⇌ 2-Deoxy-D-Ribose 1-Phosphate + Hypoxanthine  (cytoplasm)
   Genes: Pnp2 or Pnp

14. Purine-nucleoside phosphorylase (Inosine), EC 2.4.2.1, 2.4.2.15
   Orthophosphate + Inosine ⇌ Hypoxanthine + Alpha-D-Ribose 1-Phosphate  (cytoplasm)
   Genes: Pnp2 or Pnp

15. Purine-nucleoside phosphorylase (Guanosine), EC 2.4.2.1, 2.4.2.15
   Orthophosphate + Guanosine ⇌ Guanine + Alpha-D-Ribose 1-Phosphate  (cytoplasm)
   Genes: Pnp2 or Pnp

16. Guanine deaminase, EC 3.5.4.3
   H2O + H+ + Guanine → Ammonium + Xanthine  (cytoplasm)
   Genes: Gda

17. 5'-nucleotidase (IMP), EC 3.1.3.5, 3.1.3.99
   H2O + Inosine-5'-Monophosphate → Orthophosphate + Inosine  (cytoplasm)
   Genes: Nt5c2 or Nt5c1b or Nt5c1a or Nt5c3 or Nt5e

Genes: Ada, Gda, Acp2, Acp3, Acp6, Acp5, Lhpp, Ppa2, Ppa1, Nt5c2, Nt5c1a, Nt5c3, Nt5c, Nt5e, Nt5c1b, Nt5m, Itpa, Entpd1, Entpd3, Entpd8, Slc25a17, Pnp2, Pnp

Subsystem: Purine catabolism